One subsystem of 1019.50 (emmamglass/PATHGENN), a genome-scale metabolic model of Capnocytophaga sputigena: 14 reactions and 15 genes.
The model file names no subsystems; reactions are grouped by the subsystem or pathway that their identifiers have in BiGG, VMH, KEGG or MetaCyc, so a group may be only a fragment of its pathway.
Gene identifiers with a prefix, such as saga:M5M_19155, appear to be sequence matches in KEGG and can belong to other species.

1. Quinolinate Synthase, EC 2.5.1.72
   Iminoaspartate + Glycerone-phosphate → Quinolinate + 2 H2O + Phosphate + H+  (cytosol)
   Genes: saga:M5M_19155

2. Rxnbwi-19.X, EC 2.7.1.23
   ATP + NAD ⇌ NADP + ADP + H+  (cytosol)
   Genes: cspu:CGC55_06900

3. NAD diphosphatase, EC 3.6.1.22, 3.6.1.9
   H2O + NAD → AMP + 2 H+ + Nicotinamide ribonucleotide  (cytosol)
   Genes: chg:AXF12_07005

4. Atp:Nicotinamide-Nucleotide Adenylyltransferase, Nucleus, EC 2.7.7.1, 2.7.7.18
   Nicotinamide ribonucleotide + ATP ⇌ NAD + PPi  (cytosol)
   Genes: ten:LPB136_12850 or cspu:CGC55_00060 or bba:Bd3846

5. ATP:N-ribosylnicotinamide 5'-phosphotransferase, EC 2.7.1.22
   N-Ribosylnicotinamide + ATP ⇌ ADP + H+ + Nicotinamide ribonucleotide  (cytosol)
   Genes: ten:LPB136_12850

6. Nicotinamide ribonucleotide phosphohydrolase, EC 3.1.3.5
   H2O + Nicotinamide ribonucleotide ⇌ Phosphate + N-Ribosylnicotinamide  (cytosol)
   Genes: cspu:CGC55_03850 or mdv:C5Q96_06450 or cspu:CGC55_02205 or rai:RA0C_0648 or ibu:IB211_02953c

7. N-Ribosylnicotinamide:orthophosphate ribosyltransferase, EC 2.4.2.1
   Phosphate + N-Ribosylnicotinamide ⇌ Nicotinamide + H+ + Ribose 1-phosphate  (cytosol)
   Genes: cspu:CGC55_14105

8. Nicotinamidase, EC 3.5.1.19, 3.5.1.4
   H2O + Nicotinamide ⇌ NH3 + Niacin  (cytosol)
   Genes: cspu:CGC55_01405

9. Nicotinate Phosphoribosyltransferase, EC 2.4.2.11
   Nicotinate ribonucleotide + PPi ⇌ Niacin + PRPP  (cytosol)
   Genes: cspu:CGC55_05935

10. Nicotinate D-ribonucleoside:orthophosphate ribosyltransferase, EC 2.4.2.1
   Nicotinate D-ribonucleoside + Phosphate ⇌ H+ + Niacin + Ribose 1-phosphate  (cytosol)
   Genes: cspu:CGC55_14105

11. Atp:Nicotinamide-Nucleotide Adenylyltransferase, Nucleus, EC 2.7.7.1, 2.7.7.18
   ATP + Nicotinate ribonucleotide → Deamido-NAD + PPi  (cytosol)
   Genes: ten:LPB136_12850 or cspu:CGC55_00060 or bba:Bd3846

12. Nad(+) Synthetase, EC 6.3.1.5, 6.3.5.1
   ATP + NH3 + Deamido-NAD → NAD + PPi + AMP + 2 H+  (cytosol)
   Genes: cspu:CGC55_08015

13. Deamino-NAD+ nucleotidohydrolase, EC 3.6.1.22, 3.6.1.9
   H2O + Deamido-NAD ⇌ AMP + 2 H+ + Nicotinate ribonucleotide  (cytosol)
   Genes: chg:AXF12_07005

14. Nicotinate D-ribonucleotide phosphohydrolase, EC 3.1.3.5
   H2O + Nicotinate ribonucleotide → Phosphate + Nicotinate D-ribonucleoside  (cytosol)
   Genes: cspu:CGC55_03850 or mdv:C5Q96_06450 or cspu:CGC55_02205 or rai:RA0C_0648 or ibu:IB211_02953c

Subsystem: Nicotinate and nicotinamide metabolism